One subsystem of KBase model GCF_000347635.1, a genome-scale metabolic model of Paraglaciecola psychrophila 170: 15 reactions and 13 genes.
The model file names no subsystems; reactions are grouped by the subsystem or pathway that their identifiers have in BiGG, VMH, KEGG or MetaCyc, so a group may be only a fragment of its pathway.

- 2-Oxoglutarate + L-histidinol-phosphate <-> L-Glutamate + imidazole acetol-phosphate in the cytosol. 5-Amino-2-oxopentanoate:2-oxoglutarate aminotransferase (EC 2.6.1.9), encoded by C427_RS16480 and C427_RS04860.
- L-Glutamate + Formamide -> H2O + N-Formimino-L-glutamate in the cytosol. N-Formimino-L-glutamate formiminohydrolase (EC 3.5.3.8), encoded by C427_RS00900.
- H2O + L-histidinol-phosphate -> Phosphate + L-Histidinol in the cytosol. L-Histidinol-phosphate phosphohydrolase (EC 3.1.3.15), encoded by C427_RS16485.
- NAD + L-Histidinol <-> NADH + H+ + L-Histidinal in the cytosol. L-Histidinol:NAD+ oxidoreductase (EC 1.1.1.23), encoded by C427_RS16475.
- H2O + NAD + L-Histidinal -> NADH + 2 H+ + L-Histidine in the cytosol. L-Histidinal:NAD+ oxidoreductase (EC 1.1.1.23), encoded by C427_RS16475.
- L-Histidine -> NH3 + Urocanate in the cytosol. L-histidine ammonia-lyase (urocanate-forming) (EC 4.3.1.3), encoded by C427_RS00920.
- H+ + 4-Imidazolone-5-propanoate <-> H2O + Urocanate in the cytosol. 4,5-Dihydro-4-oxo-5-imidazolepropanoate hydro-lyase (EC 4.2.1.49), encoded by C427_RS00915.
- H2O + H+ + 4-Imidazolone-5-propanoate -> N-Formimino-L-glutamate in the cytosol. 4-imidazolone-5-propanoate amidohydrolase (EC 3.5.2.7), encoded by C427_RS00905.
- H2O + NAD + Imidazole acetaldehyde -> NADH + 2 H+ + 4-Imidazoleacetate in the cytosol. Imidazole acetaldehyde:NAD+ oxidoreductase (EC 1.2.1.3), encoded by C427_RS13105.
- ATP + PRPP -> PPi + H+ + Phosphoribosyl-ATP in the cytosol. 1-(5-phospho-D-ribosyl)-ATP:diphosphate phospho-alpha-D-ribosyl-transferase (EC 2.4.2.17), no gene assigned.
- H2O + Phosphoribosyl-ATP -> PPi + 2 H+ + Phosphoribosyl-AMP in the cytosol. Phosphoribosyl-ATP pyrophosphohydrolase (EC 3.6.1.31), encoded by C427_RS16510.
- H2O + Phosphoribosyl-AMP <-> phosphoribosylformiminoaicar-phosphate in the cytosol. 1-(5-phospho-D-ribosyl)-AMP 1,6-hydrolase (EC 3.5.4.19), encoded by C427_RS16510.
- H+ + phosphoribosylformiminoaicar-phosphate <-> phosphoribulosylformimino-AICAR-phosphate in the cytosol. N-(5'-Phospho-D-ribosylformimino)-5-amino-1- (5''-phospho-D-ribosyl)-4-imidazolecarboxamide ketol-isomerase (EC 5.3.1.16), encoded by C427_RS16495.
- L-Glutamine + phosphoribulosylformimino-AICAR-phosphate -> L-Glutamate + 2 H+ + D-erythro-imidazol-glycerol-phosphate + AICAR in the cytosol. Imidazole-glycerol-3-phosphate synthase (EC 2.4.2.-, 4.1.3.-, 4.3.2.10), encoded by C427_RS16505 and C427_RS16490.
- D-erythro-imidazol-glycerol-phosphate -> H2O + imidazole acetol-phosphate in the cytosol. D-erythro-1-(Imidazol-4-yl)glycerol 3-phosphate hydro-lyase (EC 4.2.1.19), encoded by C427_RS16485.

Genes: C427_RS16480, C427_RS04860, C427_RS00920, C427_RS16485, C427_RS16475, C427_RS16510, C427_RS16495, C427_RS00905, C427_RS16505, C427_RS16490, C427_RS13105, C427_RS00900, C427_RS00915

Subsystem: Histidine metabolism